Aflatoxin biosynthesis in Janthinobacterium sp. (strain Marseille)
Subsystem of Path2Models BMID000000140217, a genome-scale metabolic model of Janthinobacterium sp. (strain Marseille). It holds 1 reaction and 4 genes.
The model assigns no subsystems; reactions are grouped by the KEGG pathway of their KEGG reaction, so a group may be only a fragment of its pathway. Arrows are two-way because the pipeline did not curate directions.

reaction | equation | compartment | EC | gene rule | PMID
MNXR358_i: Acetyl-CoA:carbon-dioxide ligase (ADP-forming) | H(+) + malonyl-CoA(5-) + ADP + phosphate <-> acetyl-CoA(4-) + ATP + bicarbonate | intracellular | 6.4.1.2 | mma_2106 or mma_2162 or mma_2971 or mma_2972 | -